Metabolic pathways - Novosphingobium humi (part 2 of 9)
KEGG pathway nhum01100
Organism: Novosphingobium humi (Prokaryotes > Bacteria > Alphaproteobacteria > Novosphingobium)
The steps and any description are KEGG's general ones. This genome's genes are matched to them by orthology.
Only part of this genome's gene assignments is listed here.

## Histidine biosynthesis, PRPP => histidine (module M00026, complete in this genome)
Step 3: Phosphoribosyl-AMP <=> 5-(5-Phospho-D-ribosylaminoformimino)-1-(5-phosphoribosyl)-imidazole-4-carboxamide. Phosphoribosyl-AMP + H2O <=> 5-(5-Phospho-D-ribosylaminoformimino)-1-(5-phosphoribosyl)-imidazole-4-carboxamide (R04037, EC 3.5.4.19). Catalysed by phosphoribosyl-AMP cyclohydrolase: hisI (PQ457_05590).
Step 4: 5-(5-Phospho-D-ribosylaminoformimino)-1-(5-phosphoribosyl)-imidazole-4-carboxamide <=> N-(5'-Phospho-D-1'-ribulosylformimino)-5-amino-1-(5''-phospho-D-ribosyl)-4-imidazolecarboxamide (R04640, EC 5.3.1.16). Catalysed by phosphoribosylformimino-5-aminoimidazole carboxamide ribotide isomerase: hisA (PQ457_12695).
Step 5: N-(5'-Phospho-D-1'-ribulosylformimino)-5-amino-1-(5''-phospho-D-ribosyl)-4-imidazolecarboxamide <=> D-erythro-1-(Imidazol-4-yl)glycerol 3-phosphate. N-(5'-Phospho-D-1'-ribulosylformimino)-5-amino-1-(5''-phospho-D-ribosyl)-4-imidazolecarboxamide + L-Glutamine <=> D-erythro-1-(Imidazol-4-yl)glycerol 3-phosphate + 1-(5'-Phosphoribosyl)-5-amino-4-imidazolecarboxamide + L-Glutamate (R04558, EC 4.3.2.10). Catalysed by imidazole glycerol-phosphate synthase subunit HisF: hisF (PQ457_12690); imidazole glycerol-phosphate synthase subunit HisH: hisH (PQ457_12700).
Step 6: D-erythro-1-(Imidazol-4-yl)glycerol 3-phosphate <=> 3-(Imidazol-4-yl)-2-oxopropyl phosphate. D-erythro-1-(Imidazol-4-yl)glycerol 3-phosphate <=> 3-(Imidazol-4-yl)-2-oxopropyl phosphate + H2O (R03457, EC 4.2.1.19). Catalysed by imidazoleglycerol-phosphate dehydratase: hisB (PQ457_12705).
Step 7: 3-(Imidazol-4-yl)-2-oxopropyl phosphate <=> L-Histidinol phosphate. L-Histidinol phosphate + 2-Oxoglutarate <=> 3-(Imidazol-4-yl)-2-oxopropyl phosphate + L-Glutamate (R03243, EC 2.6.1.9). Catalysed by histidinol-phosphate aminotransferase: PQ457_12570, hisC (PQ457_21960).
Step 8: L-Histidinol phosphate <=> L-Histidinol. L-Histidinol phosphate + H2O <=> L-Histidinol + Orthophosphate (R03013, EC 3.1.3.15). Catalysed by histidinol-phosphatase: PQ457_01260.
Step 9: L-Histidinol <=> L-Histidinal. L-Histidinol + NAD+ <=> L-Histidinal + NADH + H+ (R03012, EC 1.1.1.23). Catalysed by histidinol dehydrogenase: hisD (PQ457_07020).
Step 10: L-Histidinal <=> L-Histidine. L-Histidinal + H2O + NAD+ <=> L-Histidine + NADH + H+ (R01163, EC 1.1.1.23). Catalysed by histidinol dehydrogenase: hisD.

## Lysine biosynthesis, succinyl-DAP pathway, aspartate => lysine (module M00016, complete in this genome)
Step 1: L-Aspartate <=> 4-Phospho-L-aspartate. ATP + L-Aspartate <=> ADP + 4-Phospho-L-aspartate (R00480, EC 2.7.2.4). Catalysed by aspartate kinase: PQ457_02640.
Step 2: 4-Phospho-L-aspartate <=> L-Aspartate 4-semialdehyde. L-Aspartate 4-semialdehyde + Orthophosphate + NADP+ <=> 4-Phospho-L-aspartate + NADPH + H+ (R02291, EC 1.2.1.11). Catalysed by aspartate-semialdehyde dehydrogenase: PQ457_10540.
Step 3: L-Aspartate 4-semialdehyde <=> (2S,4S)-4-Hydroxy-2,3,4,5-tetrahydrodipicolinate. L-Aspartate 4-semialdehyde + Pyruvate <=> (2S,4S)-4-Hydroxy-2,3,4,5-tetrahydrodipicolinate + H2O (R10147, EC 4.3.3.7). Catalysed by 4-hydroxy-tetrahydrodipicolinate synthase: dapA (PQ457_08920), PQ457_19560.
Step 4: (2S,4S)-4-Hydroxy-2,3,4,5-tetrahydrodipicolinate <=> 2,3,4,5-Tetrahydrodipicolinate. 2,3,4,5-Tetrahydrodipicolinate + NAD+ + H2O <=> (2S,4S)-4-Hydroxy-2,3,4,5-tetrahydrodipicolinate + NADH + H+ (R04198, EC 1.17.1.8). Catalysed by 4-hydroxy-tetrahydrodipicolinate reductase: dapB (PQ457_02455). Alternatively: 2,3,4,5-Tetrahydrodipicolinate + NADP+ + H2O <=> (2S,4S)-4-Hydroxy-2,3,4,5-tetrahydrodipicolinate + NADPH + H+ (R04199, EC 1.17.1.8). Catalysed by 4-hydroxy-tetrahydrodipicolinate reductase: dapB.
Step 5: 2,3,4,5-Tetrahydrodipicolinate <=> N-Succinyl-2-L-amino-6-oxoheptanedioate. Succinyl-CoA + 2,3,4,5-Tetrahydrodipicolinate + H2O <=> CoA + N-Succinyl-2-L-amino-6-oxoheptanedioate (R04365, EC 2.3.1.117). Catalysed by 2,3,4,5-tetrahydropyridine-2,6-dicarboxylate N-succinyltransferase: dapD (PQ457_14560).
Step 6: N-Succinyl-2-L-amino-6-oxoheptanedioate <=> N-Succinyl-LL-2,6-diaminoheptanedioate. N-Succinyl-LL-2,6-diaminoheptanedioate + 2-Oxoglutarate <=> N-Succinyl-2-L-amino-6-oxoheptanedioate + L-Glutamate (R04475, EC 2.6.1.17). Catalysed by acetylornithine/N-succinyldiaminopimelate aminotransferase: PQ457_01330.
Step 7: N-Succinyl-LL-2,6-diaminoheptanedioate <=> LL-2,6-Diaminoheptanedioate. N-Succinyl-LL-2,6-diaminoheptanedioate + H2O <=> Succinate + LL-2,6-Diaminoheptanedioate (R02734, EC 3.5.1.18). Catalysed by succinyl-diaminopimelate desuccinylase: dapE (PQ457_02440).
Step 8: LL-2,6-Diaminoheptanedioate <=> meso-2,6-Diaminoheptanedioate (R02735, EC 5.1.1.7). Catalysed by diaminopimelate epimerase: dapF (PQ457_05985).
Step 9: meso-2,6-Diaminoheptanedioate <=> L-Lysine. meso-2,6-Diaminoheptanedioate <=> L-Lysine + CO2 (R00451, EC 4.1.1.20). Catalysed by diaminopimelate decarboxylase: lysA (PQ457_02075), PQ457_04150.

## Gluconeogenesis, oxaloacetate => fructose-6P (module M00003, complete in this genome)
Step 1: Oxaloacetate <=> Phosphoenolpyruvate. GTP + Oxaloacetate <=> GDP + Phosphoenolpyruvate + CO2 (R00431, EC 4.1.1.32). Catalysed by phosphoenolpyruvate carboxykinase (GTP): PQ457_14800. Alternatively: ITP + Oxaloacetate <=> IDP + Phosphoenolpyruvate + CO2 (R00726, EC 4.1.1.32). Catalysed by phosphoenolpyruvate carboxykinase (GTP): PQ457_14800.
Step 2: Phosphoenolpyruvate <=> 2-Phospho-D-glycerate. 2-Phospho-D-glycerate <=> Phosphoenolpyruvate + H2O (R00658, EC 4.2.1.11). Catalysed by enolase 1/2/3: eno (PQ457_05440).
Step 3: 2-Phospho-D-glycerate <=> 3-Phospho-D-glycerate (R01518, EC 5.4.2.11). Catalysed by 2,3-bisphosphoglycerate-dependent phosphoglycerate mutase: gpmA (PQ457_15935).
Step 4: 3-Phospho-D-glycerate <=> 3-Phospho-D-glyceroyl phosphate. ATP + 3-Phospho-D-glycerate <=> ADP + 3-Phospho-D-glyceroyl phosphate (R01512, EC 2.7.2.3). Catalysed by phosphoglycerate kinase: PQ457_06060.
Step 5: 3-Phospho-D-glyceroyl phosphate <=> D-Glyceraldehyde 3-phosphate. D-Glyceraldehyde 3-phosphate + Orthophosphate + NAD+ <=> 3-Phospho-D-glyceroyl phosphate + NADH + H+ (R01061, EC 1.2.1.12). Catalysed by glyceraldehyde 3-phosphate dehydrogenase (phosphorylating): gap (PQ457_06055).
Step 6: D-Glyceraldehyde 3-phosphate <=> Glycerone phosphate (R01015, EC 5.3.1.1). Catalysed by triosephosphate isomerase (TIM): tpiA (PQ457_04465).
Step 7: Glycerone phosphate + D-Glyceraldehyde 3-phosphate <=> D-Fructose 1,6-bisphosphate. D-Fructose 1,6-bisphosphate <=> Glycerone phosphate + D-Glyceraldehyde 3-phosphate (R01068, EC 4.1.2.13). Catalysed by fructose-bisphosphate aldolase, class I: PQ457_06065.
Step 8: D-Fructose 1,6-bisphosphate <=> D-Fructose 6-phosphate. D-Fructose 1,6-bisphosphate + H2O <=> D-Fructose 6-phosphate + Orthophosphate (R00762, EC 3.1.3.11). Catalysed by fructose-1,6-bisphosphatase I: PQ457_20025; fructose-1,6-bisphosphatase II / sedoheptulose-1,7-bisphosphatase: glpX (PQ457_01240).

## Deoxyribonucleotide biosynthesis, ADP/GDP/CDP/UDP => dATP/dGTP/dCTP/dUTP (module M00053, complete in this genome)
Step 1: ADP <=> dADP. dADP + Thioredoxin disulfide + H2O <=> Thioredoxin + ADP (R02017, EC 1.17.4.1). Catalysed by ribonucleoside-diphosphate reductase alpha chain: PQ457_13705; ribonucleoside-diphosphate reductase beta chain: PQ457_13695.
Step 2: dADP <=> dATP. ATP + dADP <=> ADP + dATP (R01137, EC 2.7.4.6). Catalysed by nucleoside-diphosphate kinase: ndk (PQ457_08505).
Step 3: New starting compound: GDP <=> dGDP. dGDP + Thioredoxin disulfide + H2O <=> GDP + Thioredoxin (R02019, EC 1.17.4.1). Catalysed by ribonucleoside-diphosphate reductase alpha chain: PQ457_13705; ribonucleoside-diphosphate reductase beta chain: PQ457_13695.
Step 4: dGDP <=> dGTP. ATP + dGDP <=> ADP + dGTP (R01857, EC 2.7.4.6). Catalysed by nucleoside-diphosphate kinase: ndk.
Step 5: New starting compound: CDP <=> dCDP. dCDP + Thioredoxin disulfide + H2O <=> Thioredoxin + CDP (R02024, EC 1.17.4.1). Catalysed by ribonucleoside-diphosphate reductase alpha chain: PQ457_13705; ribonucleoside-diphosphate reductase beta chain: PQ457_13695.
Step 6: dCDP <=> dCTP. ATP + dCDP <=> ADP + dCTP (R02326, EC 2.7.4.6). Catalysed by nucleoside-diphosphate kinase: ndk.
Step 7: New starting compound: UDP <=> dUDP. dUDP + Thioredoxin disulfide + H2O <=> Thioredoxin + UDP (R02018, EC 1.17.4.1). Catalysed by ribonucleoside-diphosphate reductase alpha chain: PQ457_13705; ribonucleoside-diphosphate reductase beta chain: PQ457_13695.
Step 8: dUDP <=> dUTP. ATP + dUDP <=> ADP + dUTP (R02331, EC 2.7.4.6). Catalysed by nucleoside-diphosphate kinase: ndk.

## Trans-cinnamate degradation, trans-cinnamate => acetyl-CoA (module M00545, complete in this genome)
Step 1: trans-Cinnamate <=> cis-3-(3-Carboxyethenyl)-3,5-cyclohexadiene-1,2-diol. trans-Cinnamate + Oxygen + NADH + H+ <=> cis-3-(3-Carboxyethenyl)-3,5-cyclohexadiene-1,2-diol + NAD+ (R06783, EC 1.14.12.19). Catalysed by 3-phenylpropionate/trans-cinnamate dioxygenase ferredoxin reductase component: PQ457_12620, PQ457_18350, PQ457_20555; 3-phenylpropionate/trans-cinnamate dioxygenase subunit alpha: PQ457_20580; 3-phenylpropionate/trans-cinnamate dioxygenase subunit beta: PQ457_20575.
Step 2: cis-3-(3-Carboxyethenyl)-3,5-cyclohexadiene-1,2-diol <=> trans-2,3-Dihydroxycinnamate. cis-3-(3-Carboxyethenyl)-3,5-cyclohexadiene-1,2-diol + NAD+ <=> trans-2,3-Dihydroxycinnamate + NADH + H+ (R06785, EC 1.3.1.87). Catalysed by 2,3-dihydroxy-2,3-dihydrophenylpropionate dehydrogenase: hcaB (PQ457_20565).
Step 3: From the substrate of step 1: trans-Cinnamate <=> trans-3-Hydroxycinnamate. Reaction R06781.
Step 4: trans-3-Hydroxycinnamate <=> trans-2,3-Dihydroxycinnamate. trans-3-Hydroxycinnamate + Oxygen + NADH + H+ <=> trans-2,3-Dihydroxycinnamate + H2O + NAD+ (R06787, EC 1.14.13.127). Catalysed by 3-(3-hydroxy-phenyl)propionate hydroxylase: PQ457_12875.
Step 5: trans-2,3-Dihydroxycinnamate <=> 2-Hydroxy-6-ketononatrienedioate. trans-2,3-Dihydroxycinnamate + Oxygen <=> 2-Hydroxy-6-ketononatrienedioate (R06788, EC 1.13.11.16). Catalysed by 2,3-dihydroxyphenylpropionate 1,2-dioxygenase: PQ457_20560.
Step 6: 2-Hydroxy-6-ketononatrienedioate <=> 2-Hydroxy-2,4-pentadienoate. 2-Hydroxy-6-ketononatrienedioate + H2O <=> 2-Hydroxy-2,4-pentadienoate + Fumarate (R06789, EC 3.7.1.14). Catalysed by 2-hydroxy-6-oxonona-2,4-dienedioate hydrolase: PQ457_20590.
Step 7: 2-Hydroxy-2,4-pentadienoate <=> 4-Hydroxy-2-oxopentanoate. 2-Hydroxy-2,4-pentadienoate + H2O <=> 4-Hydroxy-2-oxopentanoate (R02601, EC 4.2.1.80). Catalysed by 2-keto-4-pentenoate hydratase: PQ457_19225, PQ457_20605.
Step 8: 4-Hydroxy-2-oxopentanoate <=> Acetaldehyde. Acetaldehyde + Pyruvate <=> 4-Hydroxy-2-oxopentanoate (R00750, EC 4.1.3.39). Catalysed by 4-hydroxy 2-oxovalerate aldolase: dmpG (PQ457_19185), dmpG (PQ457_20595).
Step 9: Acetaldehyde <=> Acetyl-CoA. Acetaldehyde + CoA + NAD+ <=> Acetyl-CoA + NADH + H+ (R00228, EC 1.2.1.10). Catalysed by acetaldehyde dehydrogenase: PQ457_19190, PQ457_20600.

## Shikimate pathway, phosphoenolpyruvate + erythrose-4P => chorismate (module M00022, complete in this genome)
Step 1: Phosphoenolpyruvate + D-Erythrose 4-phosphate <=> 2-Dehydro-3-deoxy-D-arabino-heptonate 7-phosphate. Phosphoenolpyruvate + D-Erythrose 4-phosphate + H2O <=> 2-Dehydro-3-deoxy-D-arabino-heptonate 7-phosphate + Orthophosphate (R01826, EC 2.5.1.54). Catalysed by 3-deoxy-7-phosphoheptulonate synthase: PQ457_10845.
Step 2: 2-Dehydro-3-deoxy-D-arabino-heptonate 7-phosphate <=> 3-Dehydroquinate. 2-Dehydro-3-deoxy-D-arabino-heptonate 7-phosphate <=> 3-Dehydroquinate + Orthophosphate (R03083, EC 4.2.3.4). Catalysed by 3-dehydroquinate synthase: aroB (PQ457_12160).
Step 3: 3-Dehydroquinate <=> 3-Dehydroshikimate. 3-Dehydroquinate <=> 3-Dehydroshikimate + H2O (R03084, EC 4.2.1.10). Catalysed by 3-dehydroquinate dehydratase II: aroQ (PQ457_08340), PQ457_09640.
Step 4: 3-Dehydroshikimate <=> Shikimate. Shikimate + NADP+ <=> 3-Dehydroshikimate + NADPH + H+ (R02413, EC 1.1.1.25). Catalysed by shikimate dehydrogenase: aroE (PQ457_16120).
Step 5: Shikimate <=> Shikimate 3-phosphate. ATP + Shikimate <=> ADP + Shikimate 3-phosphate (R02412, EC 2.7.1.71). Catalysed by shikimate kinase: PQ457_12155.
Step 6: Shikimate 3-phosphate <=> 5-O-(1-Carboxyvinyl)-3-phosphoshikimate. Phosphoenolpyruvate + Shikimate 3-phosphate <=> Orthophosphate + 5-O-(1-Carboxyvinyl)-3-phosphoshikimate (R03460, EC 2.5.1.19). Catalysed by 3-phosphoshikimate 1-carboxyvinyltransferase: aroA (PQ457_10600).
Step 7: 5-O-(1-Carboxyvinyl)-3-phosphoshikimate <=> Chorismate. 5-O-(1-Carboxyvinyl)-3-phosphoshikimate <=> Chorismate + Orthophosphate (R01714, EC 4.2.3.5). Catalysed by chorismate synthase: aroC (PQ457_02605).

## UDP-MurNAc biosynthesis, Fru-6P => UDP-MurNAc (module M00995, complete in this genome)
Step 1: D-Fructose 6-phosphate <=> D-Glucosamine 6-phosphate. L-Glutamine + D-Fructose 6-phosphate <=> L-Glutamate + D-Glucosamine 6-phosphate (R00768, EC 2.6.1.16). Catalysed by glutamine---fructose-6-phosphate transaminase (isomerizing): glmS (PQ457_08455), PQ457_16265.
Step 2: D-Glucosamine 6-phosphate <=> alpha-D-Glucosamine 1-phosphate. alpha-D-Glucosamine 1-phosphate <=> D-Glucosamine 6-phosphate (R02060, EC 5.4.2.10). Catalysed by phosphoglucosamine mutase: glmM (PQ457_01730).
Step 3: alpha-D-Glucosamine 1-phosphate <=> N-Acetyl-alpha-D-glucosamine 1-phosphate. Acetyl-CoA + alpha-D-Glucosamine 1-phosphate <=> CoA + N-Acetyl-alpha-D-glucosamine 1-phosphate (R05332, EC 2.3.1.157). Catalysed by bifunctional UDP-N-acetylglucosamine pyrophosphorylase / glucosamine-1-phosphate N-acetyltransferase: glmU (PQ457_08460).
Step 4: N-Acetyl-alpha-D-glucosamine 1-phosphate <=> UDP-N-acetyl-alpha-D-glucosamine. UTP + N-Acetyl-alpha-D-glucosamine 1-phosphate <=> Diphosphate + UDP-N-acetyl-alpha-D-glucosamine (R00416, EC 2.7.7.23). Catalysed by bifunctional UDP-N-acetylglucosamine pyrophosphorylase / glucosamine-1-phosphate N-acetyltransferase: glmU.
Step 5: UDP-N-acetyl-alpha-D-glucosamine <=> UDP-N-acetyl-3-(1-carboxyvinyl)-D-glucosamine. Phosphoenolpyruvate + UDP-N-acetyl-alpha-D-glucosamine <=> UDP-N-acetyl-3-(1-carboxyvinyl)-D-glucosamine + Orthophosphate (R00660, EC 2.5.1.7). Catalysed by UDP-N-acetylglucosamine 1-carboxyvinyltransferase: murA (PQ457_15370).
Step 6: UDP-N-acetyl-3-(1-carboxyvinyl)-D-glucosamine <=> UDP-N-acetylmuramate. UDP-N-acetylmuramate + NAD+ <=> UDP-N-acetyl-3-(1-carboxyvinyl)-D-glucosamine + NADH + H+ (R03191, EC 1.3.1.98). Catalysed by UDP-N-acetylmuramate dehydrogenase: murB (PQ457_03540). Alternatively: UDP-N-acetylmuramate + NADP+ <=> UDP-N-acetyl-3-(1-carboxyvinyl)-D-glucosamine + NADPH + H+ (R03192, EC 1.3.1.98). Catalysed by UDP-N-acetylmuramate dehydrogenase: murB.

## Tryptophan biosynthesis, chorismate => tryptophan (module M00023, complete in this genome)
Step 1: Chorismate <=> Anthranilate. Chorismate + Ammonia <=> Anthranilate + Pyruvate + H2O (R00985, EC 4.1.3.27). Catalysed by anthranilate synthase component I: PQ457_04455; anthranilate synthase component II: PQ457_04450. Alternatively: Chorismate + L-Glutamine <=> Anthranilate + Pyruvate + L-Glutamate (R00986, EC 4.1.3.27). Catalysed by anthranilate synthase component I: PQ457_04455; anthranilate synthase component II: PQ457_04450.
Step 2: Anthranilate <=> N-(5-Phospho-D-ribosyl)anthranilate. N-(5-Phospho-D-ribosyl)anthranilate + Diphosphate <=> Anthranilate + 5-Phospho-alpha-D-ribose 1-diphosphate (R01073, EC 2.4.2.18). Catalysed by anthranilate phosphoribosyltransferase: trpD (PQ457_04445).
Step 3: N-(5-Phospho-D-ribosyl)anthranilate <=> 1-(2-Carboxyphenylamino)-1-deoxy-D-ribulose 5-phosphate (R03509, EC 5.3.1.24). Catalysed by phosphoribosylanthranilate isomerase: PQ457_10705.
Step 4: 1-(2-Carboxyphenylamino)-1-deoxy-D-ribulose 5-phosphate <=> Indoleglycerol phosphate. 1-(2-Carboxyphenylamino)-1-deoxy-D-ribulose 5-phosphate <=> Indoleglycerol phosphate + CO2 + H2O (R03508, EC 4.1.1.48). Catalysed by indole-3-glycerol phosphate synthase: trpC (PQ457_04440).
Step 5: Indoleglycerol phosphate <=> L-Tryptophan. L-Serine + Indoleglycerol phosphate <=> L-Tryptophan + D-Glyceraldehyde 3-phosphate + H2O (R02722, EC 4.2.1.20). Catalysed by tryptophan synthase alpha chain: trpA (PQ457_10730); tryptophan synthase beta chain: trpB (PQ457_10720).

## Glyoxylate cycle (module M00012, complete in this genome)
Step 1: Acetyl-CoA + Oxaloacetate <=> Citrate. Reaction R00351 (gltA), as in step 1 of module M00009.
Step 2: Citrate <=> cis-Aconitate. Reaction R01325 (acnA), as in step 2 of module M00009.
Step 3: cis-Aconitate <=> Isocitrate. Reaction R01900 (acnA), as in step 2 of module M00009.
Step 4: Isocitrate <=> Glyoxylate. Isocitrate <=> Succinate + Glyoxylate (R00479, EC 4.1.3.1). Catalysed by isocitrate/methylisocitrate lyase: PQ457_14025.
Step 5: Acetyl-CoA + Glyoxylate <=> (S)-Malate. (S)-Malate + CoA <=> Acetyl-CoA + H2O + Glyoxylate (R00472, EC 2.3.3.9). Catalysed by malate synthase: PQ457_08540, PQ457_19310.
Step 6: (S)-Malate <=> Oxaloacetate. Reaction R00342 (mdh), as in step 10 of module M00009.

## Threonine biosynthesis, aspartate => homoserine => threonine (module M00018, complete in this genome)
Step 1: L-Aspartate <=> 4-Phospho-L-aspartate. Reaction R00480 (PQ457_02640), as in step 1 of module M00016.
Step 2: 4-Phospho-L-aspartate <=> L-Aspartate 4-semialdehyde. Reaction R02291 (PQ457_10540), as in step 2 of module M00016.
Step 3: L-Aspartate 4-semialdehyde <=> L-Homoserine. L-Homoserine + NAD+ <=> L-Aspartate 4-semialdehyde + NADH + H+ (R01773, EC 1.1.1.3). Catalysed by homoserine dehydrogenase: PQ457_01235. Alternatively: L-Homoserine + NADP+ <=> L-Aspartate 4-semialdehyde + NADPH + H+ (R01775, EC 1.1.1.3). Catalysed by homoserine dehydrogenase: PQ457_01235.
Step 4: L-Homoserine <=> O-Phospho-L-homoserine. ATP + L-Homoserine <=> ADP + O-Phospho-L-homoserine (R01771, EC 2.7.1.39). Catalysed by homoserine kinase type II: thrB (PQ457_02655).
Step 5: O-Phospho-L-homoserine <=> L-Threonine. O-Phospho-L-homoserine + H2O <=> L-Threonine + Orthophosphate (R01466, EC 4.2.3.1). Catalysed by threonine synthase: thrC (PQ457_02165).

## Lycopene biosynthesis, geranylgeranyl-PP => lycopene (module M00097, complete in this genome)
Step 1: Geranylgeranyl diphosphate <=> Prephytoene diphosphate. 2 Geranylgeranyl diphosphate <=> Diphosphate + Prephytoene diphosphate (R02065, EC 2.5.1.32). Catalysed by 15-cis-phytoene synthase: PQ457_03660.
Step 2: Prephytoene diphosphate <=> 15-cis-Phytoene. Prephytoene diphosphate <=> Diphosphate + 15-cis-Phytoene (R04218, EC 2.5.1.32). Catalysed by 15-cis-phytoene synthase: PQ457_03660.
Step 3: 15-cis-Phytoene <=> 15,9'-dicis-Phytofluene. Reaction R09653.
Step 4: 15,9'-dicis-Phytofluene <=> 9,15,9'-tricis-zeta-Carotene. Reaction R09654.
Step 5: 9,15,9'-tricis-zeta-Carotene <=> 9,9'-dicis-zeta-Carotene. Reaction R09655.
Step 6: 9,9'-dicis-zeta-Carotene <=> 7,9,9'-tricis-Neurosporene. Reaction R09656.
Step 7: 7,9,9'-tricis-Neurosporene <=> 7,9,7',9'-tetracis-Lycopene. Reaction R09658.
Step 8: 7,9,7',9'-tetracis-Lycopene <=> Lycopene. Reaction R07512.
Step 9: From the product of step 2: 15-cis-Phytoene <=> all-trans-Phytofluene. 15-cis-Phytoene + Acceptor <=> all-trans-Phytofluene + Reduced acceptor (R09692, EC 1.3.99.28, 1.3.99.29, 1.3.99.31). Catalysed by phytoene desaturase: PQ457_00665.
Step 10: all-trans-Phytofluene <=> all-trans-zeta-Carotene. all-trans-Phytofluene + Acceptor <=> all-trans-zeta-Carotene + Reduced acceptor (R04787, EC 1.3.99.28, 1.3.99.29, 1.3.99.31). Catalysed by phytoene desaturase: PQ457_00665.
Step 11: all-trans-zeta-Carotene <=> all-trans-Neurosporene. all-trans-zeta-Carotene + Reduced acceptor + Oxygen <=> all-trans-Neurosporene + 2 H2O + Acceptor (R04798, EC 1.3.99.26, 1.3.99.28, 1.3.99.31). Catalysed by phytoene desaturase: PQ457_00665.
Step 12: all-trans-Neurosporene <=> Lycopene. all-trans-Neurosporene + Reduced acceptor + Oxygen <=> Lycopene + Acceptor + 2 H2O (R04800, EC 1.3.99.26, 1.3.99.31). Catalysed by phytoene desaturase: PQ457_00665.

## Pyrimidine deoxyribonucleotide biosynthesis, UDP => dTTP (module M00938, complete in this genome)
Step 1: UDP <=> dUDP. Reaction R02018 (PQ457_13705, PQ457_13695), as in step 7 of module M00053.
Step 2: dUDP <=> dUTP. Reaction R02331 (ndk), as in step 8 of module M00053.
Step 3: dUTP <=> dUMP. dUTP + H2O <=> dUMP + Diphosphate (R02100, EC 3.6.1.23). Catalysed by dUTP diphosphatase: dut (PQ457_02545).
Step 4: dUMP <=> dTMP. dUMP + 5,10-Methylenetetrahydrofolate <=> Dihydrofolate + dTMP (R02101, EC 2.1.1.45). Catalysed by thymidylate synthase: thyA (PQ457_06010).
Step 5: dTMP <=> dTDP. ATP + dTMP <=> ADP + dTDP (R02094, EC 2.7.4.9). Catalysed by dTMP kinase: tmk (PQ457_07845).
Step 6: dTDP <=> dTTP. ATP + dTDP <=> ADP + dTTP (R02093, EC 2.7.4.6). Catalysed by nucleoside-diphosphate kinase: ndk.

## Adenine ribonucleotide degradation, AMP => Urate (module M00958, complete in this genome)
Step 1: AMP <=> IMP. Reaction R00181.
Step 2: IMP <=> Inosine. IMP + H2O <=> Inosine + Orthophosphate (R01126, EC 3.1.3.5). Catalysed by 5'/3'-nucleotidase: surE (PQ457_12440).
Step 3: From the substrate of step 1: AMP <=> Adenosine. AMP + H2O <=> Adenosine + Orthophosphate (R00183, EC 3.1.3.5). Catalysed by 5'/3'-nucleotidase: surE.
Step 4: Adenosine <=> Inosine. Adenosine + H2O <=> Inosine + Ammonia (R01560, EC 3.5.4.4). Catalysed by purine-nucleoside/S-methyl-5'-thioadenosine phosphorylase / adenosine deaminase: pgeF (PQ457_01040).
Step 5: Inosine <=> Hypoxanthine. Inosine + Orthophosphate <=> Hypoxanthine + alpha-D-Ribose 1-phosphate (R01863, EC 2.4.2.1). Catalysed by purine-nucleoside/S-methyl-5'-thioadenosine phosphorylase / adenosine deaminase: pgeF.
Step 6: Hypoxanthine <=> Xanthine. Hypoxanthine + NAD+ + H2O <=> Xanthine + NADH + H+ (R01768, EC 1.17.1.4). Catalysed by xanthine dehydrogenase small subunit: xdhA (PQ457_14120); xanthine dehydrogenase large subunit: xdhB (PQ457_14125).
Step 7: Xanthine <=> Urate. Xanthine + NAD+ + H2O <=> Urate + NADH + H+ (R02103, EC 1.17.1.4). Catalysed by xanthine dehydrogenase small subunit: xdhA; xanthine dehydrogenase large subunit: xdhB.

## Ornithine biosynthesis, glutamate => ornithine (module M00028, complete in this genome)
Step 1: L-Glutamate <=> N-Acetyl-L-glutamate. Acetyl-CoA + L-Glutamate <=> CoA + N-Acetyl-L-glutamate (R00259, EC 2.3.1.1). Catalysed by glutamate N-acetyltransferase / amino-acid N-acetyltransferase: argJ (PQ457_12025).
Step 2: N-Acetyl-L-glutamate <=> N-Acetyl-L-glutamate 5-phosphate. ATP + N-Acetyl-L-glutamate <=> ADP + N-Acetyl-L-glutamate 5-phosphate (R02649, EC 2.7.2.8). Catalysed by acetylglutamate kinase: argB (PQ457_12730).
Step 3: N-Acetyl-L-glutamate 5-phosphate <=> N-Acetyl-L-glutamate 5-semialdehyde. N-Acetyl-L-glutamate 5-semialdehyde + Orthophosphate + NADP+ <=> N-Acetyl-L-glutamate 5-phosphate + NADPH + H+ (R03443, EC 1.2.1.38). Catalysed by N-acetyl-gamma-glutamyl-phosphate reductase: argC (PQ457_02750).
Step 4: N-Acetyl-L-glutamate 5-semialdehyde <=> N-Acetylornithine. N-Acetylornithine + 2-Oxoglutarate <=> N-Acetyl-L-glutamate 5-semialdehyde + L-Glutamate (R02283, EC 2.6.1.11). Catalysed by acetylornithine/N-succinyldiaminopimelate aminotransferase: PQ457_01330.
Step 5: N-Acetylornithine <=> L-Ornithine. N-Acetylornithine + L-Glutamate <=> L-Ornithine + N-Acetyl-L-glutamate (R02282, EC 2.3.1.35). Catalysed by glutamate N-acetyltransferase / amino-acid N-acetyltransferase: argJ.

## Guanine ribonucleotide biosynthesis, IMP => GDP,GTP (module M00050, complete in this genome)
Step 1: IMP <=> Xanthosine 5'-phosphate. IMP + NAD+ + H2O <=> Xanthosine 5'-phosphate + NADH + H+ (R01130, EC 1.1.1.205). Catalysed by IMP dehydrogenase: guaB (PQ457_08825).
Step 2: Xanthosine 5'-phosphate <=> GMP. ATP + Xanthosine 5'-phosphate + Ammonia <=> AMP + Diphosphate + GMP (R01230, EC 6.3.5.2). Catalysed by GMP synthase (glutamine-hydrolysing): guaA (PQ457_00735), PQ457_13980. Alternatively: ATP + Xanthosine 5'-phosphate + L-Glutamine + H2O <=> AMP + Diphosphate + GMP + L-Glutamate (R01231, EC 6.3.5.2). Catalysed by GMP synthase (glutamine-hydrolysing): guaA, PQ457_13980.
Step 3: GMP <=> GDP. ATP + GMP <=> ADP + GDP (R00332, EC 2.7.4.8). Catalysed by guanylate kinase: gmk (PQ457_12720).
Step 4: GDP <=> GTP. ATP + GDP <=> ADP + GTP (R00330, EC 2.7.4.6). Catalysed by nucleoside-diphosphate kinase: ndk.

## Pyrimidine ribonucleotide biosynthesis, UMP => UDP/UTP,CDP/CTP (module M00052, complete in this genome)
Step 1: UMP <=> UDP. ATP + UMP <=> ADP + UDP (R00158, EC 2.7.4.22). Catalysed by uridylate kinase: pyrH (PQ457_05870).
Step 2: UDP <=> UTP. ATP + UDP <=> ADP + UTP (R00156, EC 2.7.4.6). Catalysed by nucleoside-diphosphate kinase: ndk.
Step 3: UTP <=> CTP. ATP + UTP + Ammonia <=> ADP + Orthophosphate + CTP (R00571, EC 6.3.4.2). Catalysed by CTP synthase: PQ457_04475. Alternatively: ATP + UTP + L-Glutamine + H2O <=> ADP + Orthophosphate + CTP + L-Glutamate (R00573, EC 6.3.4.2). Catalysed by CTP synthase: PQ457_04475.
Step 4: CTP <=> CDP. ATP + CDP <=> ADP + CTP (R00570, EC 2.7.4.6). Catalysed by nucleoside-diphosphate kinase: ndk.

## Glucuronate degradation, glucuronate => pyruvate + glyceraldehyde-3P (module M00061, complete in this genome)
Step 1: D-Glucuronate <=> D-Fructuronate (R01482, EC 5.3.1.12). Catalysed by glucuronate isomerase: uxaC (PQ457_07710), uxaC (PQ457_21385).
Step 2: D-Fructuronate <=> D-Mannonate. D-Mannonate + NAD+ <=> D-Fructuronate + NADH + H+ (R02454, EC 1.1.1.57). Catalysed by fructuronate reductase: PQ457_07715, PQ457_21380.
Step 3: D-Mannonate <=> 2-Dehydro-3-deoxy-D-gluconate. D-Mannonate <=> 2-Dehydro-3-deoxy-D-gluconate + H2O (R05606, EC 4.2.1.8). Catalysed by mannonate dehydratase: PQ457_21345; mannonate dehydratase: PQ457_09875, PQ457_21395.
Step 4: 2-Dehydro-3-deoxy-D-gluconate <=> 2-Dehydro-3-deoxy-6-phospho-D-gluconate. ATP + 2-Dehydro-3-deoxy-D-gluconate <=> ADP + 2-Dehydro-3-deoxy-6-phospho-D-gluconate (R01541, EC 2.7.1.45). Catalysed by 2-dehydro-3-deoxygluconokinase: PQ457_07675, PQ457_21375.
Step 5: 2-Dehydro-3-deoxy-6-phospho-D-gluconate <=> Pyruvate + D-Glyceraldehyde 3-phosphate. 2-Dehydro-3-deoxy-6-phospho-D-gluconate <=> D-Glyceraldehyde 3-phosphate + Pyruvate (R05605, EC 4.1.2.14). Catalysed by 2-dehydro-3-deoxyphosphogluconate aldolase / (4S)-4-hydroxy-2-oxoglutarate aldolase: PQ457_14290.

## NAD biosynthesis, aspartate => quinolinate => NAD (module M00115, complete in this genome)
Step 1: L-Aspartate <=> Iminoaspartate. L-Aspartate + Oxygen <=> Iminoaspartate + Hydrogen peroxide (R00481, EC 1.4.3.16). Catalysed by L-aspartate oxidase: nadB (PQ457_00775).
Step 2: Iminoaspartate <=> Quinolinate. Quinolinate + 2 H2O + Orthophosphate <=> Iminoaspartate + Glycerone phosphate (R04292, EC 2.5.1.72). Catalysed by quinolinate synthase: nadA (PQ457_14350).
Step 3: Quinolinate <=> Nicotinate D-ribonucleotide. Nicotinate D-ribonucleotide + Diphosphate + CO2 <=> Quinolinate + 5-Phospho-alpha-D-ribose 1-diphosphate (R03348, EC 2.4.2.19). Catalysed by nicotinate-nucleotide pyrophosphorylase (carboxylating): nadC (PQ457_15570).
Step 4: Nicotinate D-ribonucleotide <=> Deamino-NAD+. ATP + Nicotinate D-ribonucleotide <=> Diphosphate + Deamino-NAD+ (R03005, EC 2.7.7.18). Catalysed by nicotinate-nucleotide adenylyltransferase: PQ457_16075.
Step 5: Deamino-NAD+ <=> NAD+. ATP + Deamino-NAD+ + Ammonia <=> AMP + Diphosphate + NAD+ (R00189, EC 6.3.1.5). Catalysed by NAD+ synthase: PQ457_00685.

## Pentose phosphate pathway, non-oxidative phase, fructose-6P => ribose-5P (module M00007, complete in this genome)
Step 1: D-Fructose 6-phosphate + D-Glyceraldehyde 3-phosphate <=> D-Erythrose 4-phosphate + D-Xylulose 5-phosphate (R01067, EC 2.2.1.1). Catalysed by transketolase: tkt (PQ457_06050).
Step 2: D-Erythrose 4-phosphate + D-Fructose 6-phosphate <=> Sedoheptulose 7-phosphate + D-Glyceraldehyde 3-phosphate. Sedoheptulose 7-phosphate + D-Glyceraldehyde 3-phosphate <=> D-Erythrose 4-phosphate + D-Fructose 6-phosphate (R08575, EC 2.2.1.2). Catalysed by transaldolase: fsa (PQ457_07340).
Step 3: Sedoheptulose 7-phosphate + D-Glyceraldehyde 3-phosphate <=> D-Ribose 5-phosphate + D-Xylulose 5-phosphate (R01641, EC 2.2.1.1). Catalysed by transketolase: tkt.
Step 4: D-Xylulose 5-phosphate <=> D-Ribulose 5-phosphate. D-Ribulose 5-phosphate <=> D-Xylulose 5-phosphate (R01529, EC 5.1.3.1). Catalysed by ribulose-phosphate 3-epimerase: rpe (PQ457_00355).
Step 5: D-Ribulose 5-phosphate <=> D-Ribose 5-phosphate. D-Ribose 5-phosphate <=> D-Ribulose 5-phosphate (R01056, EC 5.3.1.6). Catalysed by ribose 5-phosphate isomerase B: rpiB (PQ457_05385).

## Coenzyme A biosynthesis, pantothenate => CoA (module M00120, complete in this genome)
Step 1: Pantothenate <=> D-4'-Phosphopantothenate. ATP + Pantothenate <=> ADP + D-4'-Phosphopantothenate (R03018, EC 2.7.1.33). Catalysed by type III pantothenate kinase: PQ457_04365.
Step 2: D-4'-Phosphopantothenate <=> (R)-4'-Phosphopantothenoyl-L-cysteine. CTP + D-4'-Phosphopantothenate + L-Cysteine <=> CMP + Diphosphate + (R)-4'-Phosphopantothenoyl-L-cysteine (R04231, EC 6.3.2.5). Catalysed by phosphopantothenoylcysteine decarboxylase / phosphopantothenate---cysteine ligase: coaBC (PQ457_02540).
